AGORA2 Lactobacillus acidipiscis DSM 15836: genome-scale metabolic model of Lactobacillus acidipiscis DSM 15836 (version 2.01)
AGORA2 reconstructs the metabolism of human-associated microbes: drafts from KBase/ModelSEED refined with the DEMETER pipeline (Heinken et al. 2023, PMID 36658342).

The model has 948 reactions, 866 metabolites and 557 genes. Metabolites by compartment: cytoplasm 740, extracellular 126.
Reactions are grouped by the subsystem they have in other AGORA2 strains.

Subsystems (reactions, genes):
- Transport, extracellular: 137, 105
- Exchange/demand reaction: 137, 111
- Glycerophospholipid metabolism: 117, 20
- Fatty acid synthesis: 90, 8
- Cell wall biosynthesis: 64, 25
- Nucleotide interconversion: 53, 29
- Glycolysis/gluconeogenesis: 28, 28
- Pyrimidine synthesis: 23, 13
- Pyruvate metabolism: 18, 26
- Peptide metabolism: 18, 2
- Pentose phosphate pathway: 18, 17
- Ubiquinone and other terpenoid-quinone biosynthesis: 16, 3
- Folate metabolism: 12, 9
- Starch and sucrose metabolism: 12, 7
- Arginine and proline metabolism: 11, 13
- Aminosugar metabolism: 11, 14
- Terpenoid backbone biosynthesis: 11, 2
- Valine, leucine, and isoleucine metabolism: 8, 4
- CoA synthesis: 8, 6
- Methionine and cysteine metabolism: 8, 9
- Alanine and aspartate metabolism: 8, 11
- Fructose and mannose metabolism: 8, 10
- Respiration: 7, 10
- Citric acid cycle: 7, 7
- NAD metabolism: 7, 5
- Vitamin B12 metabolism: 6, 0
- Glycine, serine, alanine, and threonine metabolism: 6, 7
- Galactose metabolism: 6, 8
- Urea cycle: 5, 5
- Squalene and cholesterol synthesis: 5, 6
- Vitamin B6 metabolism: 5, 2
- Glyoxylate and dicarboxylate metabolism: 5, 3
- Purine catabolism: 4, 7
- Pentose and glucuronate interconversions: 4, 8
- Butanoate metabolism: 4, 4
- Nucleotide salvage pathway: 4, 4
- Lysine metabolism: 4, 3
- Cholesterol metabolism: 4, 3
- Vitamin B2 metabolism: 4, 8
- Plant polysaccharide degradation: 4, 6
- Thiamine metabolism: 4, 4
- Inositol phosphate metabolism: 4, 2
- Purine synthesis: 3, 2
- Glutathione metabolism: 3, 5
- Glutamate metabolism: 3, 3
- Propanoate metabolism: 3, 5
- Fatty acid oxidation: 2, 4
- Pyrimidine catabolism: 2, 2
- Nucleotide sugar metabolism: 2, 2
- Lipopolysaccharide biosynthesis: 2, 2
- Aminobenzoate degradation: 1, 1
- Biotin metabolism: 1, 3
- Benzoate degradation: 1, 1
- Heme synthesis: 1, 1
- tRNA Charging: 1, 1
- Miscellaneous: 1, 0
- Oxidative phosphorylation: 1, 1
- Lipoate metabolism: 1, 2
- ROS detoxification: 1, 4
- Others: 1, 1
- Sulfur metabolism: 1, 3
- Tyrosine metabolism: 1, 5
- Reactions with no subsystem: 1, 0